# Cardiolipin Biosynthesis CL(16:1(9Z)/16:1(9Z)/16:1(9Z)/14:0) (SMP0671860)

Organism: Escherichia coli DORA_B_14
Category: Metabolite Pathway / Metabolic
Propagated by homology from SMP0641475

## Description
Phospholipids are membrane components in E. coli. The major phospholipids of E. coli are phosphatidylethanolamine, phosphatidylglycerol, and cardiolipin. All phospholipids contain sn-glycerol-3-phosphate esterified with fatty acids at the sn-1 and sn-2 positions. The reaction starts from a glycerone phosphate (dihydroxyacetone phosphate) produced in glycolysis. The glycerone phosphate is transformed into an sn-glycerol 3-phosphate (glycerol 3 phosphate) by NADPH-driven glycerol-3-phosphate dehydrogenase. sn-Glycerol 3-phosphate is transformed to a 1-acyl-sn-glycerol 3-phosphate (lysophosphatidic acid). This can be achieved by an sn-glycerol-3-phosphate acyltransferase that interacts either with a long-chain acyl-CoA or with an acyl-[acp]. The 1-acyl-sn-glycerol 3-phosphate is transformed into a 1,2-diacyl-sn-glycerol 3-phosphate (phosphatidic acid) through a 1-acylglycerol-3-phosphate O-acyltransferase. This compound is then converted into a CPD-diacylglycerol through a CTP phosphatidate cytididyltransferase. CPD-diacylglycerol can be transformed either into an L-1-phosphatidylserine or an L-1-phosphatidylglycerol-phosphate through a phosphatidylserine synthase or a phosphatidylglycerophosphate synthase, respectively. The L-1-phosphatidylserine transforms into L-1-phosphatidylethanolamine through a phosphatidylserine decarboxylase. On the other hand, L-1-phosphatidylglycerol-phosphate gets transformed into an L-1-phosphatidyl-glycerol through a phosphatidylglycerophosphatase. These 2 products combine to produce a cardiolipin and an ethanolamine. The L-1 phosphatidyl-glycerol can also interact with cardiolipin synthase resulting in a glycerol and a cardiolipin.

## References
PMID 8041620, PMID 9278503, PMID 16738553, PMID 10074094, PMID 6251087, PMID 6997313, PMID 1557036, PMID 2995358, PMID 2002065, PMID 9205837, PMID 3042771, PMID 7610040, PMID 2846511, PMID 8940025, PMID 9097039, PMID 2846510, PMID 8905232